Pathway: Biosynthesis of various plant secondary metabolites - Bifidobacterium bifidum BGN4
KEGG pathway bbf00999
Organism: Bifidobacterium bifidum BGN4 (Prokaryotes > Bacteria > Actinomycetota > Bifidobacterium)
Genes are placed on KEGG's reference pathway by orthology. The organism may not use every step.
Class: Metabolism > Biosynthesis of other secondary metabolites

[Reactions]
  L-Methionine => S-Adenosyl-L-methionine. Orthophosphate + Diphosphate + S-Adenosyl-L-methionine <=> ATP + L-Methionine + H2O (R00177, EC 2.5.1.6). Catalysed by S-adenosylmethionine synthetase: metK (BBB_0608).
